Pathway: Alanine, aspartate and glutamate metabolism - Arthrobacter sp. ATCC 21022
KEGG pathway arz00250
Organism: Arthrobacter sp. ATCC 21022 (Prokaryotes > Bacteria > Actinomycetota > Paenarthrobacter)
Genes are placed on KEGG's reference pathway by orthology. The organism may not use every step.
Only part of this genome's gene assignments is listed here.
Class: Metabolism > Amino acid metabolism

GABA (gamma-Aminobutyrate) shunt (module M00027, partly present):
1) L-Glutamate => 4-Aminobutanoate. Reaction R00261.
2) 4-Aminobutanoate <=> Succinate semialdehyde. 4-Aminobutanoate + 2-Oxoglutarate <=> Succinate semialdehyde + L-Glutamate (R01648, EC 2.6.1.19). Catalysed by 4-aminobutyrate aminotransferase / (S)-3-amino-2-methylpropionate transaminase / 5-aminovalerate transaminase: AUT26_15055.
3) Succinate semialdehyde => Succinate. Succinate semialdehyde + NAD+ + H2O <=> Succinate + NADH + H+ (R00713, EC 1.2.1.16, 1.2.1.24). Catalysed by succinate-semialdehyde dehydrogenase / glutarate-semialdehyde dehydrogenase: AUT26_01425, AUT26_05840, AUT26_08535, AUT26_09215, AUT26_09650, AUT26_19220; succinate-semialdehyde dehydrogenase: AUT26_08405. Alternatively: Succinate semialdehyde + NADP+ + H2O <=> Succinate + NADPH + H+ (R00714, EC 1.2.1.16, 1.2.1.79). Catalysed by succinate-semialdehyde dehydrogenase / glutarate-semialdehyde dehydrogenase: AUT26_01425, AUT26_05840, AUT26_08535, AUT26_09215, AUT26_09650, AUT26_19220; succinate-semialdehyde dehydrogenase: AUT26_08405.

Further reactions:
L-Glutamate <=> Ammonia + 2-Oxoglutarate. L-Glutamate + NAD+ + H2O <=> 2-Oxoglutarate + Ammonia + NADH + H+ (R00243, EC 1.4.1.2). Catalysed by glutamate dehydrogenase: AUT26_01720, AUT26_09015, AUT26_13215.
L-Glutamate <=> Ammonia + 2-Oxoglutarate. L-Glutamate + NADP+ + H2O <=> 2-Oxoglutarate + Ammonia + NADPH + H+ (R00248, EC 1.4.1.13, 1.4.1.4). Catalysed by glutamate dehydrogenase (NADP+): AUT26_15925; glutamate synthase (NADPH) large chain: AUT26_08120; glutamate synthase (NADPH) small chain: gltD (AUT26_08125).
L-Glutamine + 2-Oxoglutarate => L-Glutamate. 2 L-Glutamate + NADP+ <=> L-Glutamine + 2-Oxoglutarate + NADPH + H+ (R00114, EC 1.4.1.13). Catalysed by glutamate synthase (NADPH) large chain: AUT26_08120; glutamate synthase (NADPH) small chain: gltD.
L-Glutamate => L-Glutamine. ATP + L-Glutamate + Ammonia <=> ADP + Orthophosphate + L-Glutamine (R00253, EC 6.3.1.2). Catalysed by glutamine synthetase: AUT26_02085, AUT26_07620, AUT26_07640.
L-Glutamine => Ammonia + L-Glutamate. L-Glutamine + H2O <=> L-Glutamate + Ammonia (R00256, EC 3.5.1.2, 6.3.5.5). Catalysed by glutaminase: AUT26_15095; carbamoyl-phosphate synthase large subunit: carB (AUT26_11180); carbamoyl-phosphate synthase small subunit: AUT26_11185; phosphoribosylformylglycinamidine synthase subunit PurQ / glutaminase: AUT26_02790.
L-Glutamine => Carbamoyl phosphate. 2 ATP + L-Glutamine + HCO3- + H2O <=> 2 ADP + Orthophosphate + L-Glutamate + Carbamoyl phosphate (R00575, EC 6.3.5.5). Catalysed by carbamoyl-phosphate synthase large subunit: carB; carbamoyl-phosphate synthase small subunit: AUT26_11185.
L-Glutamine => D-Glucosamine 6-phosphate. L-Glutamine + D-Fructose 6-phosphate <=> L-Glutamate + D-Glucosamine 6-phosphate (R00768, EC 2.6.1.16). Catalysed by glutamine---fructose-6-phosphate transaminase (isomerizing): AUT26_14240, AUT26_17065.
L-Glutamine => 5-Phosphoribosylamine. 5-Phosphoribosylamine + Diphosphate + L-Glutamate <=> L-Glutamine + 5-Phospho-alpha-D-ribose 1-diphosphate + H2O (R01072, EC 2.4.2.14). Catalysed by amidophosphoribosyltransferase: AUT26_16770.
(S)-1-Pyrroline-5-carboxylate <=> L-Glutamate. (S)-1-Pyrroline-5-carboxylate + NAD+ + 2 H2O <=> L-Glutamate + NADH + H+ (R00707, EC 1.2.1.88). Catalysed by RHH-type transcriptional regulator, proline utilization regulon repressor / proline dehydrogenase / delta 1-pyrroline-5-carboxylate dehydrogenase: AUT26_02925.
(S)-1-Pyrroline-5-carboxylate <=> L-Glutamate. (S)-1-Pyrroline-5-carboxylate + NADP+ + 2 H2O <=> L-Glutamate + NADPH + H+ (R00708, EC 1.2.1.88). Catalysed by RHH-type transcriptional regulator, proline utilization regulon repressor / proline dehydrogenase / delta 1-pyrroline-5-carboxylate dehydrogenase: AUT26_02925.
L-Alanine <=> Pyruvate. L-Alanine + 2-Oxoglutarate <=> Pyruvate + L-Glutamate (R00258, EC 2.6.1.2). Catalysed by alanine-synthesizing transaminase: AUT26_13890, AUT26_17285.
Pyruvate => L-Alanine. L-Alanine + NAD+ + H2O <=> Pyruvate + Ammonia + NADH + H+ (R00396, EC 1.4.1.1). Catalysed by alanine dehydrogenase: AUT26_18340.
L-Alanine => Pyruvate. L-Alanine + Glyoxylate <=> Pyruvate + Glycine (R00369, EC 2.6.1.44). Catalysed by alanine-glyoxylate transaminase / serine-glyoxylate transaminase / serine-pyruvate transaminase: AUT26_16745.
L-Aspartate <=> Oxaloacetate. L-Aspartate + 2-Oxoglutarate <=> Oxaloacetate + L-Glutamate (R00355, EC 2.6.1.1). Catalysed by aspartate aminotransferase: AUT26_00905, AUT26_06845, AUT26_14605, AUT26_18565.
L-Aspartate => Oxaloacetate. L-Aspartate + H2O + Oxygen <=> Oxaloacetate + Ammonia + Hydrogen peroxide (R00357, EC 1.4.3.16). Catalysed by L-aspartate oxidase: AUT26_12510.
L-Aspartate => Fumarate. L-Aspartate <=> Fumarate + Ammonia (R00490, EC 4.3.1.1). Catalysed by aspartate ammonia-lyase: aspA (AUT26_18040).
L-Aspartate => N6-(1,2-Dicarboxyethyl)-AMP. GTP + IMP + L-Aspartate <=> GDP + Orthophosphate + N6-(1,2-Dicarboxyethyl)-AMP (R01135, EC 6.3.4.4). Catalysed by adenylosuccinate synthase: AUT26_02565.
N6-(1,2-Dicarboxyethyl)-AMP => Fumarate. N6-(1,2-Dicarboxyethyl)-AMP <=> Fumarate + AMP (R01083, EC 4.3.2.2). Catalysed by adenylosuccinate lyase: AUT26_18505.
L-Aspartate => N-Carbamoyl-L-aspartate. Carbamoyl phosphate + L-Aspartate <=> Orthophosphate + N-Carbamoyl-L-aspartate (R01397, EC 2.1.3.2). Catalysed by aspartate carbamoyltransferase catalytic subunit: AUT26_11200.
L-Aspartate => N-(L-Arginino)succinate. ATP + L-Citrulline + L-Aspartate <=> AMP + Diphosphate + N-(L-Arginino)succinate (R01954, EC 6.3.4.5). Catalysed by argininosuccinate synthase: AUT26_07180.
N-(L-Arginino)succinate => Fumarate. N-(L-Arginino)succinate <=> Fumarate + L-Arginine (R01086, EC 4.3.2.1). Catalysed by argininosuccinate lyase: AUT26_07185.
